# Mismatch repair - Listeria monocytogenes WSLC1001 (serotype 1/2a)
KEGG pathway lmow03430
Organism: Listeria monocytogenes WSLC1001 (serotype 1/2a) (Prokaryotes > Bacteria > Bacilli > Listeria)
Projected from a reference pathway through KEGG orthologs, so not all of it need apply to this organism.
Class: Genetic Information Processing > Replication and repair

Genes
AX10_01095: DNA mismatch repair protein MutS [K03555]
AX10_14665: DNA mismatch repair protein MutS [K07456]
AX10_01100: DNA mismatch repair protein MutL [K03572]
AX10_03005: ATP-dependent DNA helicase PcrA [K03657; EC 5.6.2.4]
AX10_00880: exodeoxyribonuclease VII large subunit [K03601; EC 3.1.11.6]
AX10_00885: exodeoxyribonuclease VII small subunit [K03602; EC 3.1.11.6]
AX10_01705: recombination protein RecJ [K07462; EC 3.1.-.-]
AX10_06685: single-strand binding protein [K03111]
AX10_08700: single-stranded DNA-binding protein [K03111]
AX10_01955: DNA polymerase III subunit alpha [K02337; EC 2.7.7.7]
polC (AX10_00675): DNA polymerase III subunit alpha [K03763; EC 2.7.7.7]
AX10_08480: DNA polymerase III subunit beta [K02338; EC 2.7.7.7]
AX10_07690: DNA polymerase III subunit gamma/tau [K02343; EC 2.7.7.7]
AX10_01485: DNA polymerase III subunit delta [K02340; EC 2.7.7.7]
AX10_09270: DNA polymerase III subunit delta' [K02341; EC 2.7.7.7]
AX10_03000: DNA ligase LigA [K01972; EC 6.5.1.2]
